Aminobenzoate degradation in Streptococcus pyogenes Alab49
Subsystem of 487215.4 (emmamglass/Bacterial_Pathogens_GENRE_Database), a genome-scale metabolic model of Streptococcus pyogenes Alab49. It holds 4 reactions and 11 genes.
The model file names no subsystems; reactions are grouped by the subsystem or pathway that their identifiers have in BiGG, VMH, KEGG or MetaCyc, so a group may be only a fragment of its pathway.
The model names genes by KEGG entries, such as stz:SPYALAB49_001682. These are probably homologs, not this organism's own genes.

1. Acylamide aminohydrolase (rxn03869_c), EC 3.5.1.4
   Benzamide + H2O -> Benzoate + NH3  (cytosol)
   Genes: stz:SPYALAB49_001682 or lagg:B0E33_10030 or stz:SPYALAB49_000732 or vei:Veis_0353

2. 3-hydroxy-5-oxohexanoyl-CoA:acetate CoA-transferase (rxn07623_c), EC 2.8.3.-, 2.8.3.8
   Acetyl-CoA + 3-Hydroxy-5-oxohexanoate <-> 3-Hydroxy-5-oxohexanoyl-CoA + Acetate  (cytosol)
   Genes: spg:SpyM3_0109 or sph:MGAS10270_Spy1463 or spy:SPy_1638 or spy:SPy_0142

3. 4-Nitrophenylphosphatase (rxn27618_c), EC 3.1.3.1, 3.1.3.2, 3.1.3.41
   4-Nitrophenyl phosphate + H2O <-> PNP + Phosphate  (cytosol)
   Genes: bph:Bphy_7446 or stz:SPYALAB49_000792

4. Benzoyl phosphate phosphohydrolase (rxn01034_c), EC 3.6.1.7
   Benzoyl phosphate + H2O -> Phosphate + H+ + Benzoate  (cytosol)
   Genes: stz:SPYALAB49_000327

Genes: stz:SPYALAB49_001682, lagg:B0E33_10030, stz:SPYALAB49_000732, vei:Veis_0353, spg:SpyM3_0109, sph:MGAS10270_Spy1463, spy:SPy_1638, spy:SPy_0142, bph:Bphy_7446, stz:SPYALAB49_000792, stz:SPYALAB49_000327